# Two-component system - Aeromonas hydrophila YL17
KEGG pathway ahd02020
Organism: Aeromonas hydrophila YL17 (Prokaryotes > Bacteria > other Gammaproteobacteria > Aeromonas)
Projected from a reference pathway through KEGG orthologs, so not all of it need apply to this organism.
Class: Environmental Information Processing > Signal transduction

Interactions and regulation (reference wiring, genes placed by orthology)
Orthophosphate is linked to phoR (relation type not given).
phoR activates AI20_12975 [phoB] by phosphorylation.
AI20_12975 [phoB] induces expression of AI20_05405 [ALP]/AI20_05410 [ALP].
Nitrate/Nitrite is linked to AI20_11255 [narQ] (relation type not given).
AI20_11255 [narQ] activates AI20_11260 [narP] by phosphorylation.
Magnesium cation is linked to AI20_12410 [phoQ] (relation type not given).
AI20_12410 [phoQ] activates AI20_12405 [phoP] by phosphorylation.
Polymyxin B is linked to AI20_12410 [phoQ] (relation type not given).
Potassium cation is linked to AI20_17930 [envZ] (relation type not given).
AI20_17930 [envZ] activates ompR by phosphorylation.
D-Glucose 6-phosphate is linked to AI20_05370 [uhpC]/AI20_19510 [uhpC] (relation type not given).
AI20_05370 [uhpC]/AI20_19510 [uhpC] activates AI20_05375 [uhpB].
AI20_05375 [uhpB] activates AI20_05380 [uhpA] by phosphorylation.
AI20_05380 [uhpA] induces expression of uhpT.
AI20_20090 [rstB] activates AI20_20095 [rstA] by phosphorylation.
AI20_18560 [cpxA] activates AI20_18555 [cpxR] by phosphorylation.
AI20_19215 [creC] activates AI20_19210 [creB] by phosphorylation.
D-Glucose is linked to AI20_04245 [rcsF] (relation type not given).
AI20_00790 [csrA] induces expression of AI20_15165 [barA].
AI20_15165 [barA] activates sirA by phosphorylation.
AI20_19675 [evgS] group (AI20_19675 [evgS], AI20_04365 [evgS], AI20_14710 [evgS], AI20_08620 [evgS]) activates AI20_19670 [evgA] by phosphorylation.
Trimethylamine N-oxide is linked to AI20_02680 [torS] (relation type not given).
AI20_02680 [torS] activates AI20_02665 [torR] by phosphorylation.
AI20_02665 [torR] induces expression of AI20_02660 [torC]/AI20_20800 [torC], AI20_02655 [torA] and AI20_02650 [torD].
L-Noradrenaline/L-Adrenaline activates AI20_03225 [qseC].
AI20_03225 [qseC] activates AI20_03230 [qseB] by phosphorylation.
AI20_03230 [qseB] induces expression of AI20_10545 [fliC]/AI20_10550 [fliC]/AI20_08175 [fliC], AI20_12225 [fliA] and motC/AI20_10125 [motA]/AI20_02780 [motA].
Potassium cation activates AI20_19430 [kdpD].
AI20_19430 [kdpD] activates AI20_19425 [kdpE] by phosphorylation.
AI20_19425 [kdpE] induces expression of AI20_19450 [kdpA], AI20_19445 [kdpB] and AI20_19435 [kdpC].
Ubiquinone/Menaquinone/2-Demethylmenaquinone inhibits AI20_14725 [arcB].
AI20_14725 [arcB] activates AI20_04270 [arcA] by phosphorylation.
AI20_13355 [glnD] activates AI20_15840 [glnB].
AI20_15840 [glnB] activates glnL.
glnL activates glnG by phosphorylation.
glnG induces expression of glnA/AI20_20325 [glnA].
Nitrogen is linked to glnL (relation type not given).
AI20_19515 [pgtC] activates AI20_19520 [pgtB].
AI20_19520 [pgtB] activates AI20_19525 [pgtA] by phosphorylation.
AI20_21475 [rpoN] induces expression of AI20_21750 [pilA].
L-Noradrenaline/L-Adrenaline is linked to AI20_03225 [qseC] (relation type not given).
AI20_03225 [qseC] indirectly activates AI20_20735 [glrK].
AI20_20735 [glrK] activates the complex of AI20_20745 [glrR] + AI20_21475 [rpoN] by phosphorylation.
The complex of AI20_14120 [cheA]/AI20_12210 [cheA] + AI20_01555 [aer] group (AI20_01555 [aer], AI20_03870 [aer], AI20_06120 [aer], AI20_10490 [mcp], AI20_02505 [mcp], AI20_02115 [mcp], AI20_14700 [mcp], AI20_14125 [mcp], AI20_14105 [mcp], AI20_09280 [mcp], AI20_01260 [mcp], AI20_13485 [mcp], AI20_04105 [mcp], AI20_03975 [mcp], AI20_08180 [mcp], AI20_03725 [mcp], AI20_17340 [mcp], AI20_03355 [mcp], AI20_03305 [mcp], AI20_21800 [mcp], AI20_21330 [mcp], AI20_16280 [mcp], AI20_11840 [mcp], AI20_11715 [mcp], AI20_07135 [mcp], AI20_20620 [mcp], AI20_20545 [mcp], AI20_20415 [mcp], AI20_11155 [mcp], AI20_11065 [mcp], AI20_06505 [mcp], AI20_06455 [mcp], AI20_15385 [mcp], AI20_10860 [mcp], AI20_06295 [mcp]) + AI20_14130 [cheW]/AI20_12180 [cheW]/AI20_12185 [cheW] activates AI20_14110 [cheY]/AI20_12220 [cheY], AI20_14150 [cheB]/AI20_12205 [cheB] and AI20_14280 [cheV] group (AI20_14280 [cheV], AI20_01920 [cheV], AI20_05120 [cheV], AI20_22030 [cheV]) by phosphorylation.
AI20_14150 [cheB]/AI20_12205 [cheB] inhibits AI20_01555 [aer] group by demethylation.
AI20_14140 [cheR]/AI20_05125 [cheR] activates AI20_01555 [aer] group by methylation.
Tetrathionate is linked to AI20_02915 [ttrS] (relation type not given).
AI20_02915 [ttrS] activates AI20_02910 [ttrR] by phosphorylation.
AI20_02910 [ttrR] induces expression of AI20_02930 [ttrA], AI20_02920 [ttrB] and AI20_02925 [ttrC].
AI20_05210 [flrA] induces expression of AI20_05215 [flrB].
AI20_05215 [flrB] activates AI20_05220 [flrC] by phosphorylation.
AI20_21475 [rpoN] induces expression of AI20_05215 [flrB].
AI20_05110 [flgM] inhibits AI20_12225 [fliA].

Genes
phoR (AI20_12970): PAS domain-containing sensor histidine kinase [K07636; EC 2.7.13.3]
AI20_12975: two-component system response regulator [K07657]
AI20_05405: alkaline phosphatase [K01077; EC 3.1.3.1]
AI20_05410: alkaline phosphatase [K01077; EC 3.1.3.1]
AI20_12965: phosphate-binding protein [K02040]
AI20_12410: histidine kinase [K07637; EC 2.7.13.3]
AI20_12405: two-component system response regulator [K07660]
AI20_17930: histidine kinase [K07638; EC 2.7.13.3]
ompR (AI20_17935): two-component system response regulator [K07659]
AI20_18560: histidine kinase [K07640; EC 2.7.13.3]
AI20_18555: two-component system response regulator [K07662]
AI20_20090: histidine kinase [K07639; EC 2.7.13.3]
AI20_20095: two-component system response regulator [K07661]
AI20_19215: histidine kinase [K07641; EC 2.7.13.3]
AI20_19210: two-component system response regulator [K07663]
AI20_14300: UDP-4-amino-4-deoxy-L-arabinose-oxoglutarate aminotransferase [K07806; EC 2.6.1.87]
AI20_04595: secretion protein HlyD [K07810]
AI20_04605: efflux transporter periplasmic adaptor subunit [K07798]
AI20_04600: cation transporter [K07787]
AI20_03225: histidine kinase [K07645; EC 2.7.13.3]
AI20_03230: XRE family transcriptional regulator [K07666]
AI20_10545: flagellin [K02406]
AI20_10550: flagellin [K02406]
AI20_08175: flagellin [K02406]
AI20_12225: RNA polymerase subunit sigma-70 [K02405]
AI20_10125: chemotaxis protein MotA [K02556]
AI20_02780: flagellar motor protein PomA [K02556]
motC (AI20_12200): flagellar motor protein [K02556]
AI20_19430: histidine kinase [K07646; EC 2.7.13.3]
AI20_19425: two-component system response regulator [K07667]
AI20_19450: ATPase [K01546]
AI20_19445: potassium-transporting ATPase subunit B [K01547; EC 7.2.2.6]
AI20_19435: ATPase [K01548]
AI20_02680: hybrid sensor histidine kinase/response regulator [K07647; EC 2.7.13.3]
AI20_02665: two-component system response regulator [K07772]
AI20_02660: trimethylamine N-oxide reductase cytochrome c-type subunit [K03532]
AI20_20800: cytochrome C [K03532]
AI20_02655: trimethylamine N-oxide reductase I catalytic subunit [K07811; EC 1.7.2.3]
AI20_02650: molecular chaperone TorD [K03533]
AI20_14725: aerobic respiration two-component sensor histidine kinase ArcB [K07648; EC 2.7.13.3]
AI20_04270: two-component system response regulator [K07773]
AI20_09260: tripartite tricarboxylate transporter TctA [K07793]
AI20_09255: TctB [K07794]
AI20_09250: transporter [K07795]
dnaA (AI20_19365): chromosomal replication initiation protein DnaA [K02313]
AI20_07045: peptide synthetase [K03367; EC 6.1.1.13]
AI20_06110: hypothetical protein [K14205; EC 2.3.2.3]
AI20_11765: C4-dicarboxylate transporter [K07792]
AI20_12830: NAD-dependent malic enzyme [K00027; EC 1.1.1.38]
AI20_13025: malate dehydrogenase [K00027; EC 1.1.1.38]
AI20_04080: NAD-dependent malic enzyme [K00027; EC 1.1.1.38]
AI20_13030: citrate:sodium symporter [K11616]
AI20_11255: histidine kinase [K07674; EC 2.7.13.3]
AI20_11260: two-component system response regulator [K07685]
AI20_03300: fumarate reductase [K00244; EC 1.3.5.1]
AI20_03295: fumarate reductase [K00245; EC 1.3.5.1]
AI20_03290: fumarate reductase [K00246]
AI20_03285: fumarate reductase [K00247]
AI20_05370: MFS transporter [K07783]
AI20_19510: MFS transporter [K07783]
AI20_05375: histidine kinase [K07675; EC 2.7.13.3]
AI20_05380: two-component system response regulator [K07686]
uhpT (AI20_12030): antiporter [K07784]
AI20_04245: exopolysaccharide biosynthesis protein [K06080]
AI20_15165: hybrid sensor histidine kinase/response regulator [K07678; EC 2.7.13.3]
sirA (AI20_05495): two-component system response regulator [K07689]
AI20_00790: carbon storage regulator [K03563]
AI20_19675: histidine kinase [K07679; EC 2.7.13.3]
AI20_04365: virulence sensor protein BvgS [K07679; EC 2.7.13.3]
AI20_14710: histidine kinase [K07679; EC 2.7.13.3]
AI20_08620: histidine kinase [K07679; EC 2.7.13.3]
AI20_19670: LuxR family transcriptional regulator [K07690]
AI20_13355: bifunctional uridylyltransferase/uridylyl-removing protein [K00990; EC 2.7.7.59]
AI20_15840: transcriptional regulator [K04751]
glnL (AI20_18095): PAS domain-containing sensor histidine kinase [K07708; EC 2.7.13.3]
glnG (AI20_18100): nitrogen regulation protein NR(I) [K07712]
glnA (AI20_18085): glutamine synthetase [K01915; EC 6.3.1.2]
AI20_20325: glutamine synthetase [K01915; EC 6.3.1.2]
AI20_07745: acetyl-CoA acetyltransferase [K00626; EC 2.3.1.9]
AI20_19515: iron ABC transporter substrate-binding protein [K08478]
AI20_19520: PAS domain-containing sensor histidine kinase [K08475; EC 2.7.13.3]
AI20_19525: two-component system response regulator [K08476]
AI20_03655: C4-dicarboxylate transporter [K11103]
AI20_21475: RNA polymerase sigma-54 factor [K03092]
AI20_21750: methylation site containing protein [K02650]
AI20_20735: histidine kinase [K07711; EC 2.7.13.3]
AI20_20745: response regulator GlrR [K07715]
AI20_06775: hydrogenase 2 small subunit [K06282; EC 1.12.99.6]
AI20_06790: hydrogenase 2 large subunit [K06281; EC 1.12.99.6]
AI20_14140: SAM-dependent methyltransferase [K00575; EC 2.1.1.80]
AI20_05125: chemotaxis protein CheR [K00575; EC 2.1.1.80]
AI20_10490: chemotaxis protein [K03406]
AI20_02505: chemotaxis protein [K03406]
AI20_02115: chemotaxis protein [K03406]
AI20_14700: chemotaxis protein [K03406]
AI20_14125: chemotaxis protein [K03406]
AI20_14105: chemotaxis protein [K03406]
AI20_09280: chemotaxis protein [K03406]
AI20_01260: chemotaxis protein [K03406]
AI20_13485: chemotaxis protein [K03406]
AI20_04105: chemotaxis protein [K03406]
AI20_03975: chemotaxis protein [K03406]
AI20_08180: chemotaxis protein [K03406]
AI20_03725: chemotaxis protein [K03406]
AI20_17340: chemotaxis protein [K03406]
AI20_03355: chemotaxis protein [K03406]
AI20_03305: chemotaxis protein [K03406]
AI20_21800: chemotaxis protein [K03406]
AI20_21330: chemotaxis protein [K03406]
AI20_16280: chemotaxis protein [K03406]
AI20_11840: chemotaxis protein [K03406]
AI20_11715: chemotaxis protein [K03406]
AI20_07135: chemotaxis protein [K03406]
AI20_20620: chemotaxis protein [K03406]
AI20_20545: chemotaxis protein [K03406]
AI20_20415: chemotaxis protein [K03406]
AI20_11155: chemotaxis protein [K03406]
AI20_11065: chemotaxis protein [K03406]
AI20_06505: chemotaxis protein [K03406]
AI20_06455: chemotaxis protein [K03406]
AI20_15385: chemotaxis protein [K03406]
AI20_10860: histidine kinase [K03406]
AI20_06295: chemotaxis protein [K03406]
AI20_01555: chemotaxis protein [K03776]
AI20_03870: aerotaxis receptor Aer [K03776]
AI20_06120: aerotaxis receptor Aer [K03776]
AI20_14130: chemotaxis protein CheW [K03408]
AI20_12180: chemotaxis protein CheW [K03408]
AI20_12185: chemotaxis protein CheW [K03408]
AI20_14120: chemotaxis protein CheA [K03407; EC 2.7.13.3]
AI20_12210: chemotaxis protein CheA [K03407; EC 2.7.13.3]
AI20_14110: two-component system response regulator [K03413]
AI20_12220: histidine kinase [K03413]
AI20_14150: chemotaxis response regulator protein-glutamate methylesterase [K03412; EC 3.1.1.61, 3.5.1.44]
AI20_12205: chemotaxis response regulator protein-glutamate methylesterase [K03412; EC 3.1.1.61, 3.5.1.44]
AI20_14280: chemotaxis protein CheW [K03415]
AI20_01920: chemotaxis protein CheW [K03415]
AI20_05120: chemotaxis protein CheW [K03415]
AI20_22030: chemotaxis protein CheV [K03415]
AI20_01620: TetR family transcriptional regulator [K10913]
AI20_02915: histidine kinase [K13040; EC 2.7.13.3]
AI20_02910: two-component system response regulator [K13041]
AI20_02930: tetrathionate reductase subunit A [K08357]
AI20_02920: tetrathionate reductase subunit B [K08358]
AI20_02925: polysulfide reductase [K08359]
AI20_05210: Fis family transcriptional regulator [K10941]
AI20_05215: PAS domain-containing sensor histidine kinase [K10942; EC 2.7.13.3]
AI20_05220: Fis family transcriptional regulator [K10943]
AI20_14355: Crp/Fnr family transcriptional regulator [K10914]
AI20_01970: glutaminase A [K01425; EC 3.5.1.2]
AI20_21575: ubiquinol-cytochrome c reductase iron-sulfur subunit [K00411; EC 7.1.1.8]
AI20_21580: cytochrome B [K00412]
AI20_21585: cytochrome C [K00413]
AI20_08495: cytochrome C oxidase Cbb3 [K00404; EC 7.1.1.9]
AI20_08500: peptidase S41 [K00405]
AI20_08505: cytochrome oxidase [K00407]
AI20_08510: cytochrome C oxidase Cbb3 [K00406]
AI20_10940: cytochrome d terminal oxidase subunit 1 [K00425; EC 7.1.1.7]
AI20_01135: cytochrome d terminal oxidase subunit 1 [K00425; EC 7.1.1.7]
AI20_10935: cytochrome d ubiquinol oxidase subunit 2 [K00426; EC 7.1.1.7]
AI20_01140: cytochrome d ubiquinol oxidase subunit 2 [K00426; EC 7.1.1.7]
AI20_10930: toxin-antitoxin system, toxin component [K00424; EC 7.1.1.7]
AI20_01145: cyd operon protein YbgT [K00424; EC 7.1.1.7]
AI20_12390: peptidase C39 [K12530]
AI20_12395: hemolysin D [K12532]
AI20_12400: peptidase C39 [K12531]
tolC (AI20_00375): outer membrane channel protein [K12340]
AI20_10625: UDP-N-acetyl glucosamine 2-epimerase [K01791; EC 5.1.3.14]
AI20_10630: UDP-N-acetyl-D-mannosaminuronic acid dehydrogenase [K02472; EC 1.1.1.336]
AI20_07480: hybrid sensor histidine kinase/response regulator [K20974; EC 2.7.13.3]
AI20_11270: hybrid sensor histidine kinase/response regulator [K20974; EC 2.7.13.3]
AI20_05110: flagellar biosynthesis anti-sigma factor FlgM [K02398]
